Pyruvate metabolism in Eubacterium siraeum DSM 15702
Subsystem of AGORA2 Eubacterium siraeum DSM 15702, a genome-scale metabolic model of Eubacterium siraeum DSM 15702, version 2.01. It holds 10 reactions and 12 genes.

1. acetaldehyde dehydrogenase (acetylating), EC 1.2.1.10
   Acetaldehyde + Coenzyme A + Nicotinamide adenine dinucleotide ⇌ Acetyl-CoA + proton + Nicotinamide adenine dinucleotide - reduced  (cytosol)
   Genes: 428128.7.peg.156 or 428128.7.peg.640

2. Acetyl-CoA:carbon-dioxide ligase (ADP-forming), EC 6.4.1.2
   Acetyl-CoA + Carboxybiotin-carboxyl-carrier protein → Holocarboxylase (biotin covalent bound to Lys residue of apoC) + Malonyl-CoA  (cytosol)
   Genes: 428128.7.peg.1603 and 428128.7.peg.1604

3. Pyruvate-flavodoxin oxidoreductase (EC 1.2.7.-), EC 1.2.7.1
   Acetyl-CoA + Carbon dioxide + Reduced ferredoxin ⇌ Coenzyme A + Oxidized ferredoxin + proton + Pyruvate  (cytosol)
   Genes: 428128.7.peg.2041

4. pyruvate formate lyase, EC 2.3.1.54
   Coenzyme A + Pyruvate → Acetyl-CoA + Formate  (cytosol)
   Genes: 428128.7.peg.1093 and 428128.7.peg.1094

5. phosphotransacetylase, EC 2.3.1.8
   Acetyl-CoA + hydrogenphosphate ⇌ Acetyl phosphate + Coenzyme A  (cytosol)

6. acetate kinase, EC 2.7.2.1
   Acetate + ATP ⇌ Acetyl phosphate + ADP  (cytosol)
   Genes: 428128.7.peg.194

7. acylphosphatase (2), EC 3.6.1.7
   Acetyl phosphate + Water → Acetate + proton + hydrogenphosphate  (cytosol)
   Genes: 428128.7.peg.1383

8. alcohol dehydrogenase (glycerol), EC 1.1.1.1
   D-Glyceraldehyde + proton + Nicotinamide adenine dinucleotide - reduced ⇌ Glycerol + Nicotinamide adenine dinucleotide  (cytosol)
   Genes: 428128.7.peg.156 or 428128.7.peg.1570 or 428128.7.peg.640

9. Malic Enzyme (NADP), EC 1.1.1.40
   L-malate + Nicotinamide adenine dinucleotide phosphate → Carbon dioxide + Nicotinamide adenine dinucleotide phosphate - reduced + Pyruvate  (cytosol)
   Genes: 428128.7.peg.911

10. Methylglyoxal Synthase, EC 4.2.3.3
   Dihydroxyacetone phosphate → methylglyoxal + hydrogenphosphate  (cytosol)
   Genes: 428128.7.peg.441

Genes: 428128.7.peg.156, 428128.7.peg.640, 428128.7.peg.1603, 428128.7.peg.1604, 428128.7.peg.194, 428128.7.peg.1383, 428128.7.peg.1570, 428128.7.peg.911, 428128.7.peg.441, 428128.7.peg.1093, 428128.7.peg.1094, 428128.7.peg.2041